796_or_mb1_mdr_rdr_dp_mb2_lib_bz_fix (JorgeAEP/JorgeEspejel_MasterThesis): Alternate Carbon and Nitrogen source, D Amino acids Metabolism
Organism: an organism or community that the file does not name
8 reactions and 1 gene.
The model file names no subsystems; reactions are grouped by the subsystem or pathway that their identifiers have in BiGG, VMH, KEGG or MetaCyc, so a group may be only a fragment of its pathway.

1. D Amino acid dehydrogenase  arg D
   FAD + H2O + D-Arginine → FADH2 + Ammonium + 2-Oxoarginine  (cytosol)
   Genes: CPMLCC_02100

2. D Amino acid dehydrogenase  orn D
   FAD + H2O + D-Ornithine → FADH2 + Ammonium + 5-Amino-2-oxopentanoate  (cytosol)
   Genes: CPMLCC_02100

3. D Amino acid dehydrogenase  pro D
   FAD + D-Proline → FADH2 + H+ + 1-Pyrroline-2-carboxylate  (cytosol)
   Genes: CPMLCC_02100

4. Delta1 piperideine 2 carboxylate reductase
   1-Pyrroline-2-carboxylate + 2 H+ + NADPH → NADP+ + L-Proline  (cytosol)

5. D Amino acid dehydrogenase  ser D
   FAD + H2O + D-Serine → FADH2 + Hydroxypyruvate + Ammonium  (cytosol)
   Genes: CPMLCC_02100

6. Cysteine racemase
   L-Cysteine ⇌ D-Cysteine  (cytosol)

7. Methionine racemase
   L-Methionine ⇌ D-Methionine  (cytosol)

8. D Amino acid dehydrogenase  D met
   FAD + H2O + D-Methionine → FADH2 + Ammonium + 2-keto-4-methylthiobutyrate  (cytosol)
   Genes: CPMLCC_02100